One subsystem of Path2Models BMID000000142809, a genome-scale metabolic model of Actinobacillus suis H91-0380: 2 reactions and 3 genes.
The model assigns no subsystems; reactions are grouped by the KEGG pathway of their KEGG reaction, so a group may be only a fragment of its pathway. Arrows are two-way because the pipeline did not curate directions.

1. trans-3-Chloro-2-propene-1-ol:NAD+ oxidoreductase, EC 1.1.1.1
   H(+) + NADH(2-) + trans-3-Chloroallyl aldehyde <-> 3-chloroprop-2-en-1-ol + NAD(+)  (intracellular)
   Genes: ASU2_01515 or ASU2_07405 or ASU2_10855
   KEGG R05233

2. cis-3-chloro-2-propene-1-ol:NAD+ oxidoreductase, EC 1.1.1.1
   H(+) + NADH(2-) + cis-3-Chloroallyl aldehyde <-> cis-3-chloroprop-2-en-1-ol + NAD(+)  (intracellular)
   Genes: ASU2_01515 or ASU2_07405 or ASU2_10855
   KEGG R05234

Subsystem: Chloroalkane and chloroalkene degradation